ML_bin_25_pep (JianfengLiu1/Biohydrogen_GEMs_iMeta): Citric Acid Cycle
Organism: an organism or community that the file does not name
7 reactions and 8 genes.
The model file names no subsystems; reactions are grouped by the subsystem or pathway that their identifiers have in BiGG, VMH, KEGG or MetaCyc, so a group may be only a fragment of its pathway.

1. 2-Oxogluterate dehydrogenase, EC 1.2.1.52, 1.2.4.2, 1.8.1.4, 2.3.1.61
   2-Oxoglutarate + CoA + NAD+ → CO2 + NADH + Succinyl-CoA  (cytosol)
   Genes: ML_bin_25_GM001482

2. Succinyl-CoA synthetase (ADP-forming), EC 6.2.1.5
   ATP + CoA + Succinate ⇌ ADP + Phosphate + Succinyl-CoA  (cytosol)
   Genes: ML_bin_25_GM000250 and ML_bin_25_GM001345

3. Fumarase, EC 4.2.1.2
   Fumarate + H2O ⇌ L-Malate  (cytosol)
   Genes: ML_bin_25_GM000195

4. Malate dehydrogenase, EC 1.1.1.299, 1.1.1.37
   L-Malate + NAD+ ⇌ H+ + NADH + Oxaloacetate  (cytosol)
   Genes: ML_bin_25_GM001128

5. Citrate synthase, EC 2.3.3.1, 2.3.3.16, 2.3.3.3
   Acetyl-CoA + H2O + Oxaloacetate → Citrate + CoA + H+  (cytosol)

6. Aconitate hydratase, EC 4.2.1.3
   Citrate ⇌ Isocitrate  (cytosol)
   Genes: ML_bin_25_GM001180

7. Citrate lyase, EC 4.1.3.6
   Citrate → Acetate + Oxaloacetate  (cytosol)
   Genes: ML_bin_25_GM002240 or (ML_bin_25_GM002239 and ML_bin_25_GM002240)